One subsystem of SRR9275431.asm1 (Gibbons-Lab/2021_microbiome_course_data), a genome-scale metabolic model of an organism or community that the file does not name: 27 reactions and 21 genes.
The model file names no subsystems; reactions are grouped by the subsystem or pathway that their identifiers have in BiGG, VMH, KEGG or MetaCyc, so a group may be only a fragment of its pathway.

reaction | equation | compartment | EC | gene rule | PMID
Acireductone dioxygenase | 1,2-Dihydroxy-5-(methylthio)pent-1-en-3-one + O2 -> 4-Methylthio-2-oxobutanoate + Formate + H+ | cytosol | 1.13.11.54 | - | -
Methionine transaminase | 4-Methylthio-2-oxobutanoate + L-Glutamate <-> 2-Oxoglutarate + H+ + L-Methionine | cytosol | 2.6.1.5, 2.6.1.57 | k141_12_19 or k141_43_11 | -
Methionine adenosyltransferase | ATP + H2O + L-Methionine -> S-Adenosyl-L-methionine + Phosphate + Diphosphate | cytosol | 2.5.1.6 | k141_105_16 | -
Cytosine 5 methyltransferase | S-Adenosyl-L-methionine + Cytosine <-> 5-Methylcytosine + S-Adenosyl-L-homocysteine + H+ | cytosol | 2.1.1.37 | k141_156_22 or k141_4_140 | -
S-adenosylhomocysteine nucleosidase | S-Adenosyl-L-homocysteine + H2O -> Adenine + S-Ribosyl-L-homocysteine | cytosol | 3.2.2.9 | k141_17_179 | -
Adenosylhomocysteinase | S-Adenosyl-L-homocysteine + H2O <-> Adenosine + L-Homocysteine | cytosol | 3.3.1.1 | k141_22_31 | -
Cystathionine beta synthase | L-Homocysteine + L-Serine -> L-Cystathionine + H2O | cytosol | 4.2.1.22 | k141_131_12 or k141_50_29 | -
Cystathionine g lyase | L-Cystathionine + H2O -> 2-Oxobutanoate + L-Cysteine + Ammonium | cytosol | 4.4.1.1 | k141_15_71 or k141_43_38 | -
Metb1 (rev) | O Acetyl L homoserine + L-Cysteine <-> Acetate + L-Cystathionine + H+ | cytosol | 2.5.1.48 | k141_43_38 | -
HCYSS2 | Acetate + H+ + L-Homocysteine + Sulfite + Oxidized thioredoxin -> O Acetyl L homoserine + Reduced thioredoxin + Thiosulfate | cytosol | - | k141_43_38 | -
O acetylhomoserine  thiol  lyase | O Acetyl L homoserine + Methanethiol -> Acetate + H+ + L-Methionine | cytosol | 2.5.1.49 | k141_43_38 or (k141_131_12 and k141_15_71) | -
Methionine g lyase | H2O + L-Methionine -> 2-Oxobutanoate + Methanethiol + Ammonium | cytosol | 4.4.1.11 | k141_43_38 | -
Methionine oxidation (spontaneous) | Hydrogen peroxide + L-Methionine -> H2O + L-Methionine Sulfoxide | cytosol | - | none (spontaneous) | -
L-methionine-S-oxide reductase | L-Methionine Sulfoxide + Reduced thioredoxin -> H2O + L-Methionine + Oxidized thioredoxin | cytosol | 1.8.4.13, 1.8.4.14 | k141_4_90 or k141_71_62 or (k141_131_54 and k141_33_197) or (k141_131_54 and k141_4_90) or (k141_33_197 and k141_71_62) or (k141_4_90 and k141_71_62) | -
Methionine oxidation 2 (spontaneous) | Hydrogen peroxide + L-Methionine -> H2O + L-methionine-R-sulfoxide | cytosol | - | none (spontaneous) | -
L-methionine-R-sulfoxide reductase | L-methionine-R-sulfoxide + Reduced thioredoxin -> H2O + L-Methionine + Oxidized thioredoxin | cytosol | 1.8.4.14 | k141_4_90 or k141_71_62 or (k141_131_54 and k141_33_197) or (k141_131_54 and k141_4_90) or (k141_33_197 and k141_71_62) or (k141_4_90 and k141_71_62) | -
MS_1 | L-Homocysteine + 5 Methyltetrahydropteroyltri L glutamate C25H36N8O12 <-> Tetrahydropteroyltri L glutamate C24H34N8O12 + L-Methionine | cytosol | - | k141_129_149 | -
O acetylhomoserine  thiol  lyase | O Acetyl L homoserine + Hydrogen sulfide -> Acetate + H+ + L-Homocysteine | cytosol | 2.5.1.49 | k141_15_71 or k141_43_38 | -
Homocysteine S-methyltransferase | S-Adenosyl-L-methionine + L-Homocysteine -> S-Adenosyl-L-homocysteine + H+ + L-Methionine | cytosol | 2.1.1.10 | k141_17_185 or k141_33_157 | -
Methionine synthase | 5-Methyltetrahydrofolate + L-Homocysteine -> H+ + L-Methionine + 5,6,7,8-Tetrahydrofolate | cytosol | 2.1.1.13 | k141_33_157 | -
O succinylhomoserine lyase  H2S | Hydrogen sulfide + O-Succinyl-L-homoserine <-> L-Homocysteine + Succinate + H+ | cytosol | 2.5.1.-, 2.5.1.48 | k141_15_71 or k141_43_38 | -
O-succinylhomoserine lyase (H2S) | Hydrogen sulfide + O-Succinyl-L-homoserine <-> H+ + L-Homocysteine + Succinate | cytosol | 2.5.1.-, 2.5.1.48 | k141_43_38 | -
Cystathionine b-lyase | L-Cystathionine + H2O -> L-Homocysteine + Ammonium + Pyruvate | cytosol | 4.4.1.8 | k141_123_34 or k141_133_111 or k141_43_38 | -
O-succinylhomoserine lyase (L-cysteine) | L-Cysteine + O-Succinyl-L-homoserine -> L-Cystathionine + H+ + Succinate | cytosol | 2.5.1.48 | k141_15_71 or k141_43_38 | -
Homoserine O trans acetylase | Acetyl-CoA + L-Homoserine -> O Acetyl L homoserine + CoA | cytosol | 2.3.1.31 | k141_43_13 or k141_43_38 | -
Homoserine O-succinyltransferase | L-Homoserine + Succinyl-CoA -> CoA + O-Succinyl-L-homoserine | cytosol | 2.3.1.46 | k141_43_13 | -
O succinylhomoserine lyase  elimination   reversible | H2O + O-Succinyl-L-homoserine -> 2-Oxobutanoate + H+ + Ammonium + Succinate | cytosol | 2.5.1.48, 4.2.99.9 | k141_15_71 or k141_43_38 | -

Genes: k141_17_179, k141_22_31, k141_43_38, k141_131_12, k141_15_71, k141_12_19, k141_43_11, k141_123_34, k141_133_111, k141_50_29, k141_156_22, k141_4_140, k141_17_185, k141_33_157, k141_43_13, k141_105_16, k141_4_90, k141_71_62, k141_131_54, k141_33_197, k141_129_149

Subsystem: Methionine Metabolism